8-amino-7-oxononanoate biosynthesis I in an organism or community that the file does not name
Subsystem of filtered-Reactions.tbl (DriesClose/Validation-PaRMMoSaHN), a genome-scale metabolic model of an organism or community that the file does not name. It holds 45 reactions and 6 genes.

reaction | equation | compartment | EC | gene rule | PMID
rxn05324_c0: Dodecanoyl-[acyl-carrier protein]:malonyl-CoA C-acyltransferase(decarboxylating, oxoacyl- and enoyl-reducing) | H+ + NADH + (2E)-Dodecenoyl-[acp] -> NAD + Dodecanoyl-ACP | cytosol | 1.3.1.9 | MAHDIM_03195 or MAHDIM_04390 | -
rxn05345_c0: dodecanoyl-[acyl-carrier-protein]:malonyl-[acyl-carrier-protein] C-acyltransferase (decarboxylating) | H+ + Dodecanoyl-ACP + Malonyl-acyl-carrierprotein- -> CO2 + 3-oxotetradecanoyl-acp + ACP | cytosol | 2.3.1.180 | MAHDIM_04390 or MAHDIM_04605 or MAHDIM_04625 | -
rxn05329_c0: (3R)-3-Hydroxybutanoyl-[acyl-carrier-protein] hydro-lyase | (R)-3-Hydroxybutanoyl-[acyl-carrier protein] -> H2O + But-2-enoyl-[acyl-carrier protein] | cytosol | 4.2.1.59, 4.2.1.58, 4.2.1.60, 4.2.1.61 | MAHDIM_03190 or MAHDIM_04635 | -
rxn05322_c0: Butyryl-[acyl-carrier protein]:malonyl-CoA C-acyltransferase(decarboxylating, oxoacyl- and enoyl-reducing) | H+ + NADH + But-2-enoyl-[acyl-carrier protein] -> NAD + Butyryl-ACP | cytosol | 1.3.1.9 | MAHDIM_03195 or MAHDIM_04390 | -
rxn05346_c0: butyryl-[acyl-carrier protein]:malonyl-[acyl-carrier-protein] C-acyltransferase (decarboxylating) | H+ + Butyryl-ACP + Malonyl-acyl-carrierprotein- -> CO2 + 3-Oxohexanoyl-[acp] + ACP | cytosol | 2.3.1.180 | MAHDIM_04390 or MAHDIM_04605 or MAHDIM_04625 | -
rxn07981_c0: 3-hydroxyacyl-[acyl-carrier-protein] dehydratase (n-C4:0) | (R)-3-Hydroxyacyl-[acyl-carrier protein] <-> H2O + But-2-enoyl-[acyl-carrier protein] | cytosol | 4.2.1.59, 4.2.1.58, 4.2.1.60, 4.2.1.61 | MAHDIM_03190 or MAHDIM_04635 | -
rxn05330_c0: (3R)-3-Hydroxybutanoyl-[acyl-carrier-protein] hydro-lyase | D-3-Hydroxyhexanoyl-[acp] <-> H2O + (2E)-Hexenoyl-[acp] | cytosol | 4.2.1.59, 4.2.1.58, 4.2.1.60, 4.2.1.61 | MAHDIM_03190 or MAHDIM_04390 or MAHDIM_04635 | -
rxn05326_c0: Hexanoyl-[acyl-carrier protein]:malonyl-CoA C-acyltransferase(decarboxylating, oxoacyl- and enoyl-reducing) | H+ + NADH + (2E)-Hexenoyl-[acp] -> NAD + Hexanoyl-ACP | cytosol | 1.3.1.9 | MAHDIM_03195 or MAHDIM_04390 | -
rxn05350_c0: hexanoyl-[acyl-carrier protein]:malonyl-[acyl-carrier-protein] C-acyltransferase (decarboxylating) | H+ + Hexanoyl-ACP + Malonyl-acyl-carrierprotein- -> CO2 + 3-oxooctanoyl-acp + ACP | cytosol | 2.3.1.180 | MAHDIM_04390 or MAHDIM_04605 or MAHDIM_04625 | -
rxn05332_c0: (3R)-3-Hydroxypalmitoyl-[acyl-carrier-protein] hydro-lyase | R-3-hydroxypalmitoyl-acyl-carrierprotein- <-> H2O + (2E)-Hexadecenoyl-[acp] | cytosol | 4.2.1.59, 4.2.1.58, 4.2.1.60, 4.2.1.61 | MAHDIM_03190 or MAHDIM_04390 or MAHDIM_04635 | -
rxn05328_c0: Hexadecanoyl-[acyl-carrier protein]:malonyl-CoA C-acyltransferase(decarboxylating, oxoacyl- and enoyl-reducing) | H+ + NADH + (2E)-Hexadecenoyl-[acp] -> NAD + hexadecanoyl-acp | cytosol | 1.3.1.9 | MAHDIM_03195 or MAHDIM_04390 | -
rxn08392_c0: trans hexadecenoyl-[acp] reductase | H+ + NADH + (2E)-Hexadecenoyl-[acp] -> NAD + Palmitoyl-ACP | cytosol | 1.3.1.9 | MAHDIM_03195 | -
rxn08001_c0: 3-oxoacyl-[acyl-carrier-protein] synthase (n-C18:0) | H+ + Malonyl-acyl-carrierprotein- + Palmitoyl-ACP -> CO2 + ACP + 3-Oxooctadecanoyl-[acyl-carrier protein] | cytosol | 2.3.1.179, 2.3.1.41 | MAHDIM_04625 | -
rxn05333_c0: (3R)-3-Hydroxybutanoyl-[acyl-carrier-protein] hydro-lyase | (R)-3-Hydroxydecanoyl-[acyl-carrier protein] <-> H2O + (2E)-Decenoyl-[acp] | cytosol | 4.2.1.59, 4.2.1.58, 4.2.1.60, 4.2.1.61 | MAHDIM_03190 or MAHDIM_04390 or MAHDIM_04635 | -
rxn05327_c0: Decanoyl-[acyl-carrier protein]:malonyl-CoA C-acyltransferase(decarboxylating, oxoacyl- and enoyl-reducing) | H+ + NADH + (2E)-Decenoyl-[acp] -> NAD + Decanoyl-ACP | cytosol | 1.3.1.9 | MAHDIM_03195 or MAHDIM_04390 | -
rxn05348_c0: Decanoyl-[acyl-carrier protein]:malonyl-[acyl-carrier-protein] C-acyltransferase (decarboxylating) | H+ + Decanoyl-ACP + Malonyl-acyl-carrierprotein- -> CO2 + 3-oxododecanoyl-acp + ACP | cytosol | 2.3.1.180 | MAHDIM_04390 or MAHDIM_04605 or MAHDIM_04625 | -
rxn05334_c0: (3R)-3-Hydroxybutanoyl-[acyl-carrier-protein] hydro-lyase | (R)-3-Hydroxyoctanoyl-[acyl-carrier protein] -> H2O + (2E)-Octenoyl-[acp] | cytosol | 4.2.1.59, 4.2.1.58, 4.2.1.60, 4.2.1.61 | MAHDIM_03190 or MAHDIM_04390 or MAHDIM_04635 | -
rxn05325_c0: Octanoyl-[acyl-carrier protein]:malonyl-CoA C-acyltransferase(decarboxylating, oxoacyl- and enoyl-reducing) | H+ + NADH + (2E)-Octenoyl-[acp] -> NAD + Octanoyl-ACP | cytosol | 1.3.1.9 | MAHDIM_03195 or MAHDIM_04390 | -
rxn05343_c0: Octanoyl-[acyl-carrier protein]:malonyl-[acyl-carrier-protein] C-acyltransferase (decarboxylating) | H+ + Octanoyl-ACP + Malonyl-acyl-carrierprotein- -> CO2 + 3-oxodecanoyl-acp + ACP | cytosol | 2.3.1.180 | MAHDIM_04390 or MAHDIM_04605 or MAHDIM_04625 | -
rxn05335_c0: (3R)-3-Hydroxypalmitoyl-[acyl-carrier-protein] hydro-lyase | HMA <-> H2O + (2E)-Tetradecenoyl-[acp] | cytosol | 4.2.1.59, 4.2.1.58, 4.2.1.60, 4.2.1.61 | MAHDIM_03190 or MAHDIM_04390 or MAHDIM_04635 | -
rxn05323_c0: Tetradecanoyl-[acyl-carrier protein]:malonyl-CoA C-acyltransferase(decarboxylating, oxoacyl- and enoyl-reducing) | H+ + NADH + (2E)-Tetradecenoyl-[acp] -> NAD + Myristoyl-ACP | cytosol | 1.3.1.9 | MAHDIM_03195 or MAHDIM_04390 | -
rxn05344_c0: Tetradecanoyl-[acyl-carrier protein]:malonyl-[acyl-carrier-protein] C-acyltransferase (decarboxylating) | H+ + Myristoyl-ACP + Malonyl-acyl-carrierprotein- -> CO2 + 3-oxohexadecanoyl-acp + ACP | cytosol | 2.3.1.180 | MAHDIM_04390 or MAHDIM_04605 or MAHDIM_04625 | -
rxn05994_c0: acyl-[acyl-carrier-protein]:NAD+ oxidoreductase | H+ + NADH + trans-2,3-Dehydroacyl-[acyl-carrier protein] -> NAD + Acyl-[acyl-carrier protein] | cytosol | 1.3.1.9 | MAHDIM_03195 | -
rxn06698_c0: (3R)-3-Hydroxypalmitoyl-[acyl-carrier protein] hydro-lyase | R-3-hydroxypalmitoyl-acyl-carrierprotein- <-> H2O + 2-Hexadecenoyl-[acyl-carrier protein] | cytosol | 4.2.1.59, 4.2.1.58, 4.2.1.60, 4.2.1.61 | MAHDIM_03190 or MAHDIM_04635 | -
rxn07579_c0: rxn07579 | H+ + NADH + (2E)-Octadecenoyl-[acp] -> NAD + Stearoyl-[acyl-carrier protein] | cytosol | 1.3.1.9 | MAHDIM_03195 | -
rxn07976_c0: 3-hydroxyacyl-[acyl-carrier-protein] dehydratase (n-C12:1) | (R)-3-hydroxy-cis-dodec-5-enoyl-[acyl-carrier protein] -> H2O + trans-3-cis-5-dodecenoyl-[acyl-carrier protein] | cytosol | 4.2.1.59, 4.2.1.58, 4.2.1.60, 4.2.1.61 | MAHDIM_03190 or MAHDIM_04635 | -
rxn08386_c0: enoyl-[acyl-carrier-protein] reductase (NADH) (n-C12:1) | H+ + NADH + trans-3-cis-5-dodecenoyl-[acyl-carrier protein] <-> NAD + cis-dodec-5-enoyl-[acyl-carrier protein] | cytosol | 1.3.1.9 | MAHDIM_03195 | -
rxn07998_c0: 3-oxoacyl-[acyl-carrier-protein] synthase (n-C14:1) | H+ + Malonyl-acyl-carrierprotein- + cis-dodec-5-enoyl-[acyl-carrier protein] -> CO2 + ACP + 3-oxo-cis-myristol-7-eoyl-[acyl-carrier protein] | cytosol | 2.3.1.179, 2.3.1.41 | MAHDIM_04625 | -
rxn07977_c0: 3-hydroxyacyl-[acyl-carrier-protein] dehydratase (n-C14:1) | (R)-3-hydroxy-cis-myristol-7-eoyl-[acyl-carrier protein] -> H2O + trans-3-cis-7-myristoleoyl-[acyl-carrier protein] | cytosol | 4.2.1.59, 4.2.1.58, 4.2.1.60, 4.2.1.61 | MAHDIM_03190 or MAHDIM_04635 | -
rxn08390_c0: enoyl-[acyl-carrier-protein] reductase (NADH) (n-C14:1) | H+ + NADH + trans-3-cis-7-myristoleoyl-[acyl-carrier protein] <-> NAD + Tetradecenoyl-ACP | cytosol | 1.3.1.9 | MAHDIM_03195 | -
rxn08000_c0: 3-oxoacyl-[acyl-carrier-protein] synthase (n-C16:1) | H+ + Malonyl-acyl-carrierprotein- + Tetradecenoyl-ACP -> CO2 + ACP + 3-oxo-cis-palm-9-eoyl-[acyl-carrier protein] | cytosol | 2.3.1.179, 2.3.1.41 | MAHDIM_04625 | -
rxn07978_c0: 3-hydroxyacyl-[acyl-carrier-protein] dehydratase (n-C16:1) | (R)-3-hydroxy-cis-palm-9-eoyl-[acyl-carrier protein] -> H2O + trans-3-cis-9-palmitoleoyl-[acyl-carrier protein] | cytosol | 4.2.1.59, 4.2.1.58, 4.2.1.60, 4.2.1.61 | MAHDIM_03190 or MAHDIM_04635 | -
rxn08394_c0: enoyl-[acyl-carrier-protein] reductase (NADH) (n-C16:1) | H+ + NADH + trans-3-cis-9-palmitoleoyl-[acyl-carrier protein] <-> NAD + Hexadecenoyl-ACP | cytosol | 1.3.1.9 | MAHDIM_03195 | -
rxn08002_c0: 3-oxoacyl-[acyl-carrier-protein] synthase (n-C18:1) | H+ + Malonyl-acyl-carrierprotein- + Hexadecenoyl-ACP -> CO2 + ACP + 3-oxo-cis-vacc-11-enoyl-[acyl-carrier protein] | cytosol | 2.3.1.179, 2.3.1.41 | MAHDIM_04625 | -
rxn07979_c0: 3-hydroxyacyl-[acyl-carrier-protein] dehydratase (n-C18:0) | R-3-Hydroxyoctadecanoyl-acyl-carrierprotein- -> H2O + trans-octadec-2-enoyl-[acyl-carrier protein] | cytosol | 4.2.1.59, 4.2.1.58, 4.2.1.60, 4.2.1.61 | MAHDIM_03190 or MAHDIM_04635 | -
rxn07980_c0: 3-hydroxyacyl-[acyl-carrier-protein] dehydratase (n-C18:1) | (R)-3-hydroxy-cis-vacc-11-enoyl-[acyl-carrier protein] -> H2O + trans-3-cis-11-vacceoyl-[acyl-carrier protein] | cytosol | 4.2.1.59, 4.2.1.58, 4.2.1.60, 4.2.1.61 | MAHDIM_03190 or MAHDIM_04635 | -
rxn08398_c0: enoyl-[acyl-carrier-protein] reductase (NADH) (n-C18:1) | H+ + NADH + trans-3-cis-11-vacceoyl-[acyl-carrier protein] <-> NAD + Octadecenoyl-ACP | cytosol | 1.3.1.9 | MAHDIM_03195 | -
rxn07997_c0: 3-oxoacyl-[acyl-carrier-protein] synthase (n-C12:1) | H+ + Malonyl-acyl-carrierprotein- + cis-dec-3-enoyl-[acyl-carrier protein] -> CO2 + ACP + 3-oxo-cis-dodec-5-enoyl-[acyl-carrier protein] | cytosol | 2.3.1.179, 2.3.1.41 | MAHDIM_04625 | -
rxn13667_c0: b-ketoacyl synthetase (Iso-C14:0) | 12 H+ + 8 NADPH + 4 Malonyl-acyl-carrierprotein- + Iso-C6:0 ACP -> 4 H2O + 4 CO2 + 8 NADP + 4 ACP + Iso-C14:0 ACP | cytosol | 2.3.1.179, 2.3.1.41 | MAHDIM_04625 | -
rxn13668_c0: b-ketoacyl synthetase (Iso-C15:0) | 12 H+ + 8 NADPH + 4 Malonyl-acyl-carrierprotein- + Iso-C7:0 ACP -> 4 H2O + 4 CO2 + 8 NADP + 4 ACP + iso-C15:0 ACP | cytosol | 2.3.1.179, 2.3.1.41 | MAHDIM_04625 | -
rxn13669_c0: b-ketoacyl synthetase (C15:0) | 15 H+ + 10 NADPH + 5 Malonyl-acyl-carrierprotein- + Fatty Acid (n-C5:0 ACP) -> 5 H2O + 5 CO2 + 10 NADP + 5 ACP + pentadecanoyl-ACP (n-C15:0ACP) | cytosol | 2.3.1.179, 2.3.1.41 | MAHDIM_04625 | -
rxn13671_c0: b-ketoacyl synthetase (Iso-C16:0) | 15 H+ + 10 NADPH + 5 Malonyl-acyl-carrierprotein- + Iso-C6:0 ACP -> 5 H2O + 5 CO2 + 10 NADP + 5 ACP + Iso-C16:0 ACP | cytosol | 2.3.1.179, 2.3.1.41 | MAHDIM_04625 | -
rxn13673_c0: b-ketoacyl synthetase (C17:0) | 18 H+ + 12 NADPH + 6 Malonyl-acyl-carrierprotein- + Fatty Acid (n-C5:0 ACP) -> 6 H2O + 6 CO2 + 12 NADP + 6 ACP + heptadecanoyl-ACP (n-C17:0ACP) | cytosol | 2.3.1.179, 2.3.1.41 | MAHDIM_04625 | -
rxn27984_c0: MALONYL-ACPDECARBOX-RXN | H+ + Malonyl-acyl-carrierprotein- -> CO2 + Acetyl-ACP | cytosol | 2.3.1.179, 2.3.1.41 | MAHDIM_04625 | -
rxn05347_c0: Acyl-[acyl-carrier-protein]:malonyl-[acyl-carrier-protein] C-acyltransferase (decarboxylating) | H+ + Malonyl-acyl-carrierprotein- + Acetyl-ACP -> CO2 + Acetoacetyl-ACP + ACP | cytosol | 2.3.1.180 | MAHDIM_04390 or MAHDIM_04605 or MAHDIM_04625 | -